AGORA2 Escherichia coli KTE118: Glycerophospholipid metabolism (part 1 of 2)
Organism: Escherichia coli KTE118
204 reactions and 78 genes.

reaction | equation | compartment | EC | gene rule | PMID
AAGPH: 2-Acyl-1-(1-alkenyl)-sn-glycero-3-phosphate hydrolase | 2-Acyl-1-(1-Alkenyl)-Sn-Glycero-3-Phosphate + H2O <-> 1-Alkenyl-2-acylglycerol + 2 H+ + phosphate | cytosol | - | WP_001298457.1 | -
AAGCPT: CDPcholine:1-alkenyl-2-acylglycerol cholinephosphotransferase | 1-Alkenyl-2-acylglycerol + CDPcholine <-> Choline plasmalogen + CMP + H+ | cytosol | - | WP_001296197.1 | -
AGPAT: Acetyl-CoA:1-alkyl-sn-glycero-3-phosphate 2-O-acetyltransferase | 1-alkyl-sn-glycerol 3-phosphate(1-) + Acetyl-CoA + H+ <-> 2-Acetyl-1-alkyl-sn-glycero-3-phosphate + CoA | cytosol | - | WP_000989442.1 or A1Y5_RS11450 | -
AIHPDCOATA: 14-methyl-hexa-decanoyl-ACP[acyl-carrier-protein] transferase | 14-methyl-hexa-decanoyl-ACP + CoA <-> acyl carrier protein + fa12coa,Anteiso-C17:0 CoA Anteisoheptadecanoyl-CoA | cytosol | 2.3.1.180 | A1Y5_RS10090 or A1Y5_RS14605 | -
2MBCOATA: 2-methylbutanoyl-CoA[acyl-carrier-protein] transferase | 2-methylbutanoyl-CoA(4-) + acyl carrier protein <-> 2-methylbutanoyl-ACP,2-methylbutyryl-ACP + CoA | cytosol | 2.3.1.180 | A1Y5_RS14605 or A1Y5_RS10090 | -
AIPDCOATA: 12-methyl-tetra-decanoyl-ACP[acyl-carrier-protein] transferase | 12-methyl-tetra-decanoyl-ACP + CoA <-> acyl carrier protein + fa4coa,Anteiso-C15:0 CoA Anteisopentadecanoyl-CoA | cytosol | 2.3.1.180 | A1Y5_RS14605 or A1Y5_RS10090 | -
IBCOATA: 2-methylpropionyl-CoA[acyl-carrier-protein] transferase | acyl carrier protein + isobutyryl-CoA(4-) <-> 2-methylpropionyl-ACP,isobutyryl-ACP + CoA | cytosol | 2.3.1.180 | A1Y5_RS10090 or A1Y5_RS14605 | -
IHDCOATA: 14-methyl-pentadecanoyl-ACP[acyl-carrier-protein] transferase | 14-methyl-pentadecanoyl-ACP + CoA <-> acyl carrier protein + fa6coa,Iso-C16:0 CoA Isohexadecanoyl-CoA | cytosol | 2.3.1.180 | A1Y5_RS14605 or A1Y5_RS10090 | -
IHPDCOATA: 15-methyl-hexa-decanoyl-ACP[acyl-carrier-protein] transferase | 15-methyl-hexa-decanoyl-ACP + CoA <-> acyl carrier protein + fa11coa, Iso-C17:0 CoA Isoheptadecanoyl-CoA | cytosol | 2.3.1.180 | A1Y5_RS14605 or A1Y5_RS10090 | -
IPDCOATA: 13-methyl-tetra-decanoyl-ACP[acyl-carrier-protein] transferase | 13-methyl-tetra-decanoyl-ACP + CoA <-> acyl carrier protein + fa3coa,Iso-C15:0 CoA Isopentadecanoyl-CoA | cytosol | 2.3.1.180 | A1Y5_RS10090 or A1Y5_RS14605 | -
ITDCOATA: 12-methyl-tridecanoyl-ACP[acyl-carrier-protein] transferase | 12-methyl-tridecanoyl-ACP + CoA <-> acyl carrier protein + fa1coa,Iso-C14:0 CoA Isotetradecanoyl-CoA | cytosol | 2.3.1.180 | A1Y5_RS10090 or A1Y5_RS14605 | -
IVCOATA: 3-methylbutanoyl-CoA[acyl-carrier-protein] transferase | acyl carrier protein + Isovaleryl-CoA <-> 3-methylbutanoyl-ACP,isovaleryl-ACP + CoA | cytosol | 2.3.1.180 | A1Y5_RS14605 or A1Y5_RS10090 | -
PMTCOATA: hexadecanoyl-ACP[acyl-carrier-protein] transferase | CoA + Palmitoyl-ACP (n-C16:0ACP) <-> acyl carrier protein + Palmitoyl-CoA (n-C16:0CoA) | cytosol | 2.3.1.180 | A1Y5_RS10090 or A1Y5_RS14605 | -
STCOATA: stearyl-ACP[acyl-carrier-protein] transferase | CoA + Octadecanoyl-ACP (n-C18:0ACP) <-> acyl carrier protein + Stearoyl-CoA (n-C18:0CoA) | cytosol | 2.3.1.180 | A1Y5_RS14605 or A1Y5_RS10090 | -
TDCOATA: tetradecanoyl-ACP[acyl-carrier-protein] transferase | CoA + Myristoyl-ACP (n-C14:0ACP) <-> acyl carrier protein + Tetradecanoyl-CoA (n-C14:0CoA) | cytosol | 2.3.1.180 | A1Y5_RS14605 or A1Y5_RS10090 | -
ACOAAGPAT140: myristoyl-1-acylglycerol-3-phosphate O-acyltransferase | 1-tetradecanoyl-sn-glycerol 3-phosphate + Tetradecanoyl-CoA (n-C14:0CoA) -> CoA + 1,2-ditetradecanoyl-sn-glycerol 3-phosphate | cytosol | 2.3.1.51 | A1Y5_RS04165 or WP_000965712.1 | -
DASYN140: CDP-diacylglycerol synthetase (n-C14:0) | CTP + H+ + 1,2-ditetradecanoyl-sn-glycerol 3-phosphate -> CDP-1,2-ditetradecanoylglycerol + Diphosphate | cytosol | 2.7.7.41 | A1Y5_RS12835 or WP_000922441.1 or A1Y5_RS18630 | -
CDAPPA140: CDP-Diacylglycerol pyrophostatase (n-C14:0) | CDP-1,2-ditetradecanoylglycerol + H2O -> CMP + 2 H+ + 1,2-ditetradecanoyl-sn-glycerol 3-phosphate | cytosol | 3.6.1.26 | A1Y5_RS22550 or WP_000709001.1 | -
PGSA140: Phosphatidylglycerol synthase (n-C14:0) | CDP-1,2-ditetradecanoylglycerol + Glycerol 3-phosphate -> CMP + H+ + Phosphatidylglycerophosphate (ditetradecanoyl, n-C14:0) | cytosol | 2.7.8.5 | A1Y5_RS12840 or WP_001160187.1 or A1Y5_RS10680 | -
PGPP140: phosphatidylglycerol phosphate phosphatase (n-C14:0) | H2O + Phosphatidylglycerophosphate (ditetradecanoyl, n-C14:0) -> Phosphatidylglycerol (ditetradecanoyl, n-C14:0) + phosphate | cytosol | 3.1.3.27 | (A1Y5_RS17570 or WP_000154049.1) or (A1Y5_RS13220 or WP_001256553.1) | -
CLPNS140: myristoyl-cardiolipin synthase | 2 Phosphatidylglycerol (ditetradecanoyl, n-C14:0) <-> cardiolipin (tetratetradecanoyl, n-C14:0) + Glycerol | cytosol | 2.7.8.- | A1Y5_RS13615 or A1Y5_RS15995 | -
CLPNS160: palmitoyl-cardiolipin synthase | 2 Phosphatidylglycerol (dihexadecanoyl, n-C16:0) <-> cardiolipin (tetrahexadecanoyl, n-C16:0) + Glycerol | cytosol | 2.7.8.- | A1Y5_RS15995 or A1Y5_RS13615 | -
CLPNS180: stearoyl-cardiolipin synthase | 2 Phosphatidylglycerol (dioctadecanoyl, n-C18:0) <-> cardiolipin (tetraoctadecanoyl, n-C18:0) + Glycerol | cytosol | 2.7.8.- | A1Y5_RS15995 or A1Y5_RS13615 | -
CLPNSAI15: anteisopentadecanoyl-cardiolipin synthase | 2 Phosphatidylglycerol (12-methyl-tetradecanoyl, anteiso-C15) <-> cardiolipin (12-methyl-tetradecanoyl, anteiso-C15) + Glycerol | cytosol | 2.7.8.- | A1Y5_RS15995 or A1Y5_RS13615 | -
CLPNSAI17: anteisoheptadecanoyl-cardiolipin synthase | 2 Phosphatidylglycerol (14-methyl-hexadecanoyl, anteiso-C17) <-> cardiolipin (14-methyl-hexadecanoyl, anteiso-C17) + Glycerol | cytosol | 2.7.8.- | A1Y5_RS13615 or A1Y5_RS15995 | -
CLPNSI14: isotetradecanoyl-cardiolipin synthase | 2 Phosphatidylglycerol (12-methyltridecanoyl, iso-C14) <-> cardiolipin (12-methyl-tridecanoyl, iso-C14) + Glycerol | cytosol | 2.7.8.- | A1Y5_RS15995 or A1Y5_RS13615 | -
CLPNSI15: isopentadecanoyl-cardiolipin synthase | 2 Phosphatidylglycerol (13-methyltetradecanoyl, iso-C15) <-> cardiolipin (13-methyl-tetradecanoyl, iso-C15) + Glycerol | cytosol | 2.7.8.- | A1Y5_RS13615 or A1Y5_RS15995 | -
CLPNSI16: isohexadecanoyl-cardiolipin synthase | 2 Phosphatidylglycerol (14-methylpentadecanoyl, iso-C16) <-> cardiolipin (14-methyl-pentadecanoyl, iso-C16) + Glycerol | cytosol | 2.7.8.- | A1Y5_RS15995 or A1Y5_RS13615 | -
CLPNSI17: isoheptadecanoyl-cardiolipin synthase | 2 Phosphatidylglycerol (15-methyl-hexadecanoyl, iso-C17) <-> cardiolipin (15-methyl-hexadecanoyl, iso-C17) + Glycerol | cytosol | 2.7.8.- | A1Y5_RS13615 or A1Y5_RS15995 | -
GLYCDx: Glycerol dehydrogenase | Glycerol + NAD+ -> glycerone + H+ + NADH | cytosol | 1.1.1.6 | (WP_000374010.1 or A1Y5_RS22390 or A1Y5_RS16820) or (WP_000374010.1 or A1Y5_RS22390 or A1Y5_RS16820) | -
GLYK: Glycerol Kinase | ATP + Glycerol -> ADP + Glycerol 3-phosphate + H+ | cytosol | 2.7.1.30 | WP_000136788.1 or A1Y5_RS22510 | -
G3PAT120: glycerol-3-phosphate acyltransferase (C12:0) | Dodecanoyl-ACP (n-C12:0ACP) + Glycerol 3-phosphate -> 1-acyl-sn-glycerol 3-phosphate(2-) + acyl carrier protein | cytosol | 2.3.1.15 | (WP_001272796.1 or A1Y5_RS21875) or (A1Y5_RS14615 and A1Y5_RS03930) | -
AGPAT120: 1-tetradecanoyl-sn-glycerol 3-phosphate O-acyltransferase (n-C12:0) | 1-acyl-sn-glycerol 3-phosphate(2-) + Dodecanoyl-ACP (n-C12:0ACP) -> acyl carrier protein + 1,2-didodecanoyl-sn-glycerol 3-phosphate | cytosol | 2.3.1.51 | WP_000965712.1 or A1Y5_RS04165 | -
DASYN120: CDP-diacylglycerol synthetase (n-C12:0) | CTP + H+ + 1,2-didodecanoyl-sn-glycerol 3-phosphate -> CDP-1,2-didodecanoylglycerol + Diphosphate | cytosol | 2.7.7.41 | A1Y5_RS12835 or A1Y5_RS18630 or WP_000922441.1 | -
CDAPPA120: CDP-Diacylglycerol pyrophostatase (n-C12:0) | CDP-1,2-didodecanoylglycerol + H2O -> CMP + 2 H+ + 1,2-didodecanoyl-sn-glycerol 3-phosphate | cytosol | 3.6.1.26 | A1Y5_RS22550 or WP_000709001.1 | -
PGSA120: Phosphatidylglycerol synthase (n-C12:0) | CDP-1,2-didodecanoylglycerol + Glycerol 3-phosphate -> CMP + H+ + Phosphatidylglycerophosphate (didodecanoyl, n-C12:0) | cytosol | 2.7.8.5 | A1Y5_RS10680 or WP_001160187.1 or A1Y5_RS12840 | -
PGPP120: phosphatidylglycerol phosphate phosphatase (n-C14:0) | H2O + Phosphatidylglycerophosphate (didodecanoyl, n-C12:0) -> Phosphatidylglycerol (didodecanoyl, n-C12:0) + phosphate | cytosol | 3.1.3.27 | (WP_000154049.1 or A1Y5_RS17570) or (WP_001256553.1 or A1Y5_RS13220) | -
PSSA120: Phosphatidylserine syntase (n-C12:0) | CDP-1,2-didodecanoylglycerol + L-serine -> CMP + H+ + phosphatidylserine (didodecanoyl, n-C12:0) | cytosol | 2.7.8.8 | A1Y5_RS06845 | -
PSD120: Phosphatidylserine decarboxylase (n-C12:0) | H+ + phosphatidylserine (didodecanoyl, n-C12:0) -> CO2 + phosphatidylethanolamine (didodecanoyl, n-C12:0) | cytosol | 4.1.1.65 | A1Y5_RS20835 | -
LPLIPAL1A120: Lysophospholipase L1 (2-acylglycerophosphotidate, n-C12:0) | 1-acyl-sn-glycerol 3-phosphate(2-) + H2O -> laurate + Glycerol 3-phosphate + H+ | cytosol | 3.1.1.5 | A1Y5_RS23085 or WP_000487668.1 | -
G3PAT140: glycerol-3-phosphate acyltransferase (C14:0) | Glycerol 3-phosphate + Myristoyl-ACP (n-C14:0ACP) -> 1-tetradecanoyl-sn-glycerol 3-phosphate + acyl carrier protein | cytosol | 2.3.1.15 | (WP_001272796.1 or A1Y5_RS21875) or (A1Y5_RS14615 and A1Y5_RS03930) | -
AGPAT140: 1-tetradecanoyl-sn-glycerol 3-phosphate O-acyltransferase (n-C14:0) | 1-tetradecanoyl-sn-glycerol 3-phosphate + Myristoyl-ACP (n-C14:0ACP) -> acyl carrier protein + 1,2-ditetradecanoyl-sn-glycerol 3-phosphate | cytosol | 2.3.1.51 | WP_000965712.1 or A1Y5_RS04165 | -
LPLIPAL1A140: Lysophospholipase L1 (2-acylglycerophosphotidate, n-C14:0) | 1-tetradecanoyl-sn-glycerol 3-phosphate + H2O -> Glycerol 3-phosphate + H+ + tetradecanoate (n-C14:0) | cytosol | 3.1.1.5 | WP_000487668.1 or A1Y5_RS23085 | -
G3PAT141: glycerol-3-phosphate acyltransferase (C14:1) | Glycerol 3-phosphate + cis-tetradec-7-enoyl-[acyl-carrier protein] (n-C14:1) -> 1-tetradec-7-enoyl-sn-glycerol 3-phosphate + acyl carrier protein | cytosol | 2.3.1.15 | (A1Y5_RS21875 or WP_001272796.1) or (A1Y5_RS03930 and A1Y5_RS14615) | -
AGPAT141: 1-tetradec-7-enoyl-sn-glycerol 3-phosphate O-acyltransferase (n-C14:1) | 1-tetradec-7-enoyl-sn-glycerol 3-phosphate + cis-tetradec-7-enoyl-[acyl-carrier protein] (n-C14:1) -> acyl carrier protein + 1,2-ditetradec-7-enoyl-sn-glycerol 3-phosphate | cytosol | 2.3.1.51 | WP_000965712.1 or A1Y5_RS04165 | -
DASYN141: CDP-diacylglycerol synthetase (n-C14:1) | CTP + H+ + 1,2-ditetradec-7-enoyl-sn-glycerol 3-phosphate -> CDP-1,2-ditetradec-7-enoylglycerol + Diphosphate | cytosol | 2.7.7.41 | A1Y5_RS18630 or WP_000922441.1 or A1Y5_RS12835 | -
CDAPPA141: CDP-Diacylglycerol pyrophostatase (n-C14:1) | CDP-1,2-ditetradec-7-enoylglycerol + H2O -> CMP + 2 H+ + 1,2-ditetradec-7-enoyl-sn-glycerol 3-phosphate | cytosol | 3.6.1.26 | A1Y5_RS22550 or WP_000709001.1 | -
PGSA141: Phosphatidylglycerol synthase (n-C14:1) | CDP-1,2-ditetradec-7-enoylglycerol + Glycerol 3-phosphate -> CMP + H+ + Phosphatidylglycerophosphate (ditetradec-7-enoyl, n-C14:1) | cytosol | 2.7.8.5 | A1Y5_RS12840 or A1Y5_RS10680 or WP_001160187.1 | -
PGPP141: phosphatidylglycerol phosphate phosphatase (n-C14:1) | H2O + Phosphatidylglycerophosphate (ditetradec-7-enoyl, n-C14:1) -> Phosphatidylglycerol (ditetradec-7-enoyl, n-C14:1) + phosphate | cytosol | 3.1.3.27 | (WP_000154049.1 or A1Y5_RS17570) or (WP_001256553.1 or A1Y5_RS13220) | -
PSSA141: Phosphatidylserine syntase (n-C14:1) | CDP-1,2-ditetradec-7-enoylglycerol + L-serine -> CMP + H+ + phosphatidylserine (ditetradec-7-enoyl, n-C14:1) | cytosol | 2.7.8.8 | A1Y5_RS06845 | -
PSD141: Phosphatidylserine decarboxylase (n-C14:1) | H+ + phosphatidylserine (ditetradec-7-enoyl, n-C14:1) -> CO2 + phosphatidylethanolamine (ditetradec-7-enoyl, n-C14:1) | cytosol | 4.1.1.65 | A1Y5_RS20835 | -
LPLIPAL1A141: Lysophospholipase L1 (2-acylglycerophosphotidate, n-C14:1) | 1-tetradec-7-enoyl-sn-glycerol 3-phosphate + H2O -> Glycerol 3-phosphate + H+ + tetradecenoate (n-C14:1) | cytosol | 3.1.1.5 | A1Y5_RS23085 or WP_000487668.1 | -
G3PAT160: glycerol-3-phosphate acyltransferase (C16:0) | Glycerol 3-phosphate + Palmitoyl-ACP (n-C16:0ACP) -> 1-hexadecanoyl-sn-glycerol 3-phosphate + acyl carrier protein | cytosol | 2.3.1.15 | (A1Y5_RS21875 or WP_001272796.1) or (A1Y5_RS03930 and A1Y5_RS14615) | -
ACOAAGPAT160: palmitoyl-1-acylglycerol-3-phosphate O-acyltransferase | 1-hexadecanoyl-sn-glycerol 3-phosphate + Palmitoyl-CoA (n-C16:0CoA) -> CoA + 1,2-dihexadecanoyl-sn-glycerol 3-phosphate | cytosol | 2.3.1.51 | WP_000965712.1 or A1Y5_RS04165 | -
DASYN160: CDP-diacylglycerol synthetase (n-C16:0) | CTP + H+ + 1,2-dihexadecanoyl-sn-glycerol 3-phosphate -> CDP-1,2-dihexadecanoylglycerol + Diphosphate | cytosol | 2.7.7.41 | A1Y5_RS12835 or A1Y5_RS18630 or WP_000922441.1 | -
CDAPPA160: CDP-Diacylglycerol pyrophostatase (n-C16:0) | CDP-1,2-dihexadecanoylglycerol + H2O -> CMP + 2 H+ + 1,2-dihexadecanoyl-sn-glycerol 3-phosphate | cytosol | 3.6.1.26 | A1Y5_RS22550 or WP_000709001.1 | -
PGSA160: Phosphatidylglycerol synthase (n-C16:0) | CDP-1,2-dihexadecanoylglycerol + Glycerol 3-phosphate -> CMP + H+ + Phosphatidylglycerophosphate (dihexadecanoyl, n-C16:0) | cytosol | 2.7.8.5 | WP_001160187.1 or A1Y5_RS10680 or A1Y5_RS12840 | -
PGPP160: phosphatidylglycerol phosphate phosphatase (n-C16:0) | H2O + Phosphatidylglycerophosphate (dihexadecanoyl, n-C16:0) -> Phosphatidylglycerol (dihexadecanoyl, n-C16:0) + phosphate | cytosol | 3.1.3.27 | (WP_000154049.1 or A1Y5_RS17570) or (A1Y5_RS13220 or WP_001256553.1) | -
PSSA160: Phosphatidylserine syntase (n-C16:0) | CDP-1,2-dihexadecanoylglycerol + L-serine -> CMP + H+ + phosphatidylserine (dihexadecanoyl, n-C16:0) | cytosol | 2.7.8.8 | A1Y5_RS06845 | -
PSD160: Phosphatidylserine decarboxylase (n-C16:0) | H+ + phosphatidylserine (dihexadecanoyl, n-C16:0) -> CO2 + phosphatidylethanolamine (dihexadecanoyl, n-C16:0) | cytosol | 4.1.1.65 | A1Y5_RS20835 | -
AGPAT160: 1-hexadecanoyl-sn-glycerol 3-phosphate O-acyltransferase (n-C16:0) | 1-hexadecanoyl-sn-glycerol 3-phosphate + Palmitoyl-ACP (n-C16:0ACP) -> acyl carrier protein + 1,2-dihexadecanoyl-sn-glycerol 3-phosphate | cytosol | 2.3.1.51 | WP_000965712.1 or A1Y5_RS04165 | -
LPLIPAL1A160: Lysophospholipase L1 (2-acylglycerophosphotidate, n-C16:0) | 1-hexadecanoyl-sn-glycerol 3-phosphate + H2O -> Glycerol 3-phosphate + H+ + Hexadecanoate (n-C16:0) | cytosol | 3.1.1.5 | A1Y5_RS23085 or WP_000487668.1 | -
G3PAT161: glycerol-3-phosphate acyltransferase (C16:1) | Glycerol 3-phosphate + cis-hexadec-9-enoyl-[acyl-carrier protein] (n-C16:1) -> 1-hexadec-9-enoyl-sn-glycerol 3-phosphate + acyl carrier protein | cytosol | 2.3.1.15 | (WP_001272796.1 or A1Y5_RS21875) or (A1Y5_RS03930 and A1Y5_RS14615) | -
AGPAT161: 1-hexadec-7-enoyl-sn-glycerol 3-phosphate O-acyltransferase (n-C16:1) | 1-hexadec-9-enoyl-sn-glycerol 3-phosphate + cis-hexadec-9-enoyl-[acyl-carrier protein] (n-C16:1) -> acyl carrier protein + 1,2-dihexadec-9-enoyl-sn-glycerol 3-phosphate | cytosol | 2.3.1.51 | WP_000965712.1 or A1Y5_RS04165 | -
DASYN161: CDP-diacylglycerol synthetase (n-C16:1) | CTP + H+ + 1,2-dihexadec-9-enoyl-sn-glycerol 3-phosphate -> CDP-1,2-dihexadec-9-enoylglycerol + Diphosphate | cytosol | 2.7.7.41 | A1Y5_RS18630 or WP_000922441.1 or A1Y5_RS12835 | -
CDAPPA161: CDP-Diacylglycerol pyrophostatase (n-C16:1) | CDP-1,2-dihexadec-9-enoylglycerol + H2O -> CMP + 2 H+ + 1,2-dihexadec-9-enoyl-sn-glycerol 3-phosphate | cytosol | 3.6.1.26 | WP_000709001.1 or A1Y5_RS22550 | -
PGSA161: Phosphatidylglycerol synthase (n-C16:1) | CDP-1,2-dihexadec-9-enoylglycerol + Glycerol 3-phosphate -> CMP + H+ + Phosphatidylglycerophosphate (dihexadec-9-enoyl, n-C16:1) | cytosol | 2.7.8.5 | A1Y5_RS10680 or WP_001160187.1 or A1Y5_RS12840 | -
PGPP161: phosphatidylglycerol phosphate phosphatase (n-C16:1) | H2O + Phosphatidylglycerophosphate (dihexadec-9-enoyl, n-C16:1) -> Phosphatidylglycerol (dihexadec-9-enoyl, n-C16:1) + phosphate | cytosol | 3.1.3.27 | (A1Y5_RS17570 or WP_000154049.1) or (WP_001256553.1 or A1Y5_RS13220) | -
PSSA161: Phosphatidylserine syntase (n-C16:1) | CDP-1,2-dihexadec-9-enoylglycerol + L-serine -> CMP + H+ + phosphatidylserine (dihexadec-9-enoyl, n-C16:1) | cytosol | 2.7.8.8 | A1Y5_RS06845 | -
PSD161: Phosphatidylserine decarboxylase (n-C16:1) | H+ + phosphatidylserine (dihexadec-9-enoyl, n-C16:1) -> CO2 + phosphatidylethanolamine (dihexadec-9enoyl, n-C16:1) | cytosol | 4.1.1.65 | A1Y5_RS20835 | -
LPLIPAL1A161: Lysophospholipase L1 (2-acylglycerophosphotidate, n-C16:1) | 1-hexadec-9-enoyl-sn-glycerol 3-phosphate + H2O -> Glycerol 3-phosphate + H+ + Hexadecenoate (n-C16:1) | cytosol | 3.1.1.5 | WP_000487668.1 or A1Y5_RS23085 | -
G3PAT180: glycerol-3-phosphate acyltransferase (C18:0) | Glycerol 3-phosphate + Octadecanoyl-ACP (n-C18:0ACP) -> 1-octadecanoyl-sn-glycerol 3-phosphate + acyl carrier protein | cytosol | 2.3.1.15 | (A1Y5_RS21875 or WP_001272796.1) or (A1Y5_RS03930 and A1Y5_RS14615) | -
ACOAAGPAT180: stearoyl-1-acylglycerol-3-phosphate O-acyltransferase | 1-octadecanoyl-sn-glycerol 3-phosphate + Stearoyl-CoA (n-C18:0CoA) -> CoA + 1,2-dioctadecanoyl-sn-glycerol 3-phosphate | cytosol | 2.3.1.51 | WP_000965712.1 or A1Y5_RS04165 | -
DASYN180: CDP-diacylglycerol synthetase (n-C18:0) | CTP + H+ + 1,2-dioctadecanoyl-sn-glycerol 3-phosphate -> CDP-1,2-dioctadecanoylglycerol + Diphosphate | cytosol | 2.7.7.41 | A1Y5_RS12835 or A1Y5_RS18630 or WP_000922441.1 | -
CDAPPA180: CDP-Diacylglycerol pyrophostatase (n-C18:0) | CDP-1,2-dioctadecanoylglycerol + H2O -> CMP + 2 H+ + 1,2-dioctadecanoyl-sn-glycerol 3-phosphate | cytosol | 3.6.1.26 | WP_000709001.1 or A1Y5_RS22550 | -
PGSA180: Phosphatidylglycerol synthase (n-C18:0) | CDP-1,2-dioctadecanoylglycerol + Glycerol 3-phosphate -> CMP + H+ + Phosphatidylglycerophosphate (dioctadecanoyl, n-C18:0) | cytosol | 2.7.8.5 | A1Y5_RS10680 or WP_001160187.1 or A1Y5_RS12840 | -
PGPP180: phosphatidylglycerol phosphate phosphatase (n-C18:0) | H2O + Phosphatidylglycerophosphate (dioctadecanoyl, n-C18:0) -> Phosphatidylglycerol (dioctadecanoyl, n-C18:0) + phosphate | cytosol | 3.1.3.27 | (A1Y5_RS17570 or WP_000154049.1) or (WP_001256553.1 or A1Y5_RS13220) | -
PSSA180: Phosphatidylserine syntase (n-C18:0) | CDP-1,2-dioctadecanoylglycerol + L-serine -> CMP + H+ + phosphatidylserine (dioctadecanoyl, n-C18:0) | cytosol | 2.7.8.8 | A1Y5_RS06845 | -
PSD180: Phosphatidylserine decarboxylase (n-C18:0) | H+ + phosphatidylserine (dioctadecanoyl, n-C18:0) -> CO2 + phosphatidylethanolamine (dioctadecanoyl, n-C18:0) | cytosol | 4.1.1.65 | A1Y5_RS20835 | -
AGPAT180: 1-octadecanoyl-sn-glycerol 3-phosphate O-acyltransferase (n-C18:0) | 1-octadecanoyl-sn-glycerol 3-phosphate + Octadecanoyl-ACP (n-C18:0ACP) -> acyl carrier protein + 1,2-dioctadecanoyl-sn-glycerol 3-phosphate | cytosol | 2.3.1.51 | A1Y5_RS04165 or WP_000965712.1 | -
LPLIPAL1A180: Lysophospholipase L1 (2-acylglycerophosphotidate, n-C18:0) | 1-octadecanoyl-sn-glycerol 3-phosphate + H2O -> Glycerol 3-phosphate + H+ + octadecanoate (n-C18:0) | cytosol | 3.1.1.5 | WP_000487668.1 or A1Y5_RS23085 | -
G3PAT181: glycerol-3-phosphate acyltransferase (C18:1) | Glycerol 3-phosphate + cis-octadec-11-enoyl-[acyl-carrier protein] (n-C18:1) -> 1-octadec-11-enoyl-sn-glycerol 3-phosphate + acyl carrier protein | cytosol | 2.3.1.15 | (WP_001272796.1 or A1Y5_RS21875) or (A1Y5_RS03930 and A1Y5_RS14615) | -
AGPAT181: 1-octadec-7-enoyl-sn-glycerol 3-phosphate O-acyltransferase (n-C18:1) | 1-octadec-11-enoyl-sn-glycerol 3-phosphate + cis-octadec-11-enoyl-[acyl-carrier protein] (n-C18:1) -> acyl carrier protein + 1,2-dioctadec-11-enoyl-sn-glycerol 3-phosphate | cytosol | 2.3.1.51 | A1Y5_RS04165 or WP_000965712.1 | -
DASYN181: CDP-diacylglycerol synthetase (n-C18:1) | CTP + H+ + 1,2-dioctadec-11-enoyl-sn-glycerol 3-phosphate -> CDP-1,2-dioctadec-11-enoylglycerol + Diphosphate | cytosol | 2.7.7.41 | A1Y5_RS18630 or WP_000922441.1 or A1Y5_RS12835 | -
CDAPPA181: CDP-Diacylglycerol pyrophostatase (n-C18:1) | CDP-1,2-dioctadec-11-enoylglycerol + H2O -> CMP + 2 H+ + 1,2-dioctadec-11-enoyl-sn-glycerol 3-phosphate | cytosol | 3.6.1.26 | A1Y5_RS22550 or WP_000709001.1 | -
PGSA181: Phosphatidylglycerol synthase (n-C18:1) | CDP-1,2-dioctadec-11-enoylglycerol + Glycerol 3-phosphate -> CMP + H+ + Phosphatidylglycerophosphate (dioctadec-11-enoyl, n-C18:1) | cytosol | 2.7.8.5 | A1Y5_RS12840 or A1Y5_RS10680 or WP_001160187.1 | -
PGPP181: phosphatidylglycerol phosphate phosphatase (n-C18:1) | H2O + Phosphatidylglycerophosphate (dioctadec-11-enoyl, n-C18:1) -> Phosphatidylglycerol (dioctadec-11-enoyl, n-C18:1) + phosphate | cytosol | 3.1.3.27 | (WP_000154049.1 or A1Y5_RS17570) or (A1Y5_RS13220 or WP_001256553.1) | -
PSSA181: Phosphatidylserine syntase (n-C18:1) | CDP-1,2-dioctadec-11-enoylglycerol + L-serine -> CMP + H+ + phosphatidylserine (dioctadec-11-enoyl, n-C18:1) | cytosol | 2.7.8.8 | A1Y5_RS06845 | -
PSD181: Phosphatidylserine decarboxylase (n-C18:1) | H+ + phosphatidylserine (dioctadec-11-enoyl, n-C18:1) -> CO2 + phosphatidylethanolamine (dioctadec-11-enoyl, n-C18:1) | cytosol | 4.1.1.65 | A1Y5_RS20835 | -
LPLIPAL1A181: Lysophospholipase L1 (2-acylglycerophosphotidate, n-C18:1) | 1-octadec-11-enoyl-sn-glycerol 3-phosphate + H2O -> Glycerol 3-phosphate + H+ + octadecenoate (n-C18:1) | cytosol | 3.1.1.5 | A1Y5_RS23085 or WP_000487668.1 | -
G3PATAI15: anteisopentadecanoyl-glycerol-3-phosphate O-acyltransferase | fa4coa,Anteiso-C15:0 CoA Anteisopentadecanoyl-CoA + Glycerol 3-phosphate + H+ -> 1-anteisopentadecanoyl-sn-glycerol 3-phosphate (12-methyl-tetradecanoyl, anteiso-C15) + CoA | cytosol | 2.3.1.15 | (A1Y5_RS21875 or WP_001272796.1) or (A1Y5_RS14615 and A1Y5_RS03930) | -
ACOAAGPATAI15: anteisopentadecanoyl-1-acylglycerol-3-phosphate O-acyltransferase | 1-anteisopentadecanoyl-sn-glycerol 3-phosphate (12-methyl-tetradecanoyl, anteiso-C15) + fa4coa,Anteiso-C15:0 CoA Anteisopentadecanoyl-CoA -> CoA + H+ + 1,2-dianteisopentadecanoyl-sn-glycerol 3-phosphate (12-methyl-tetradecanoyl, anteiso-C15) | cytosol | 2.3.1.51 | A1Y5_RS04165 or WP_000965712.1 | -
DASYNAI15: anteisopentadecanoyl-phosphatidate cytidylyltransferase | CTP + H+ + 1,2-dianteisopentadecanoyl-sn-glycerol 3-phosphate (12-methyl-tetradecanoyl, anteiso-C15) -> CDP-1,2-dianteisopentadecanoylglycerol (12-methyl-tetradecanoyl, anteiso-C15) + Diphosphate | cytosol | 2.7.7.41 | A1Y5_RS12835 or A1Y5_RS18630 or WP_000922441.1 | -
PGSAAI15: anteisopentadecanoyl-CDPdiacylglycerolsn-glycerol-3-phosphate 3-phosphatidyltransferase | CDP-1,2-dianteisopentadecanoylglycerol (12-methyl-tetradecanoyl, anteiso-C15) + Glycerol 3-phosphate -> CMP + H+ + Phosphatidylglycerophosphate (12-methyl-tetradecanoyl, anteiso-C15) | cytosol | 2.7.8.5 | A1Y5_RS10680 or WP_001160187.1 or A1Y5_RS12840 | -
PGPPAI15: anteisopentadecanoyl-Phosphatidylglycerophosphate phosphohydrolase | H2O + Phosphatidylglycerophosphate (12-methyl-tetradecanoyl, anteiso-C15) -> Phosphatidylglycerol (12-methyl-tetradecanoyl, anteiso-C15) + phosphate | cytosol | 3.1.3.27 | (A1Y5_RS17570 or WP_000154049.1) or (WP_001256553.1 or A1Y5_RS13220) | -
PSSAAI15: anteisopentadecanoyl-CDPdiacylglycerol-serine O-phosphatidyltransferase | CDP-1,2-dianteisopentadecanoylglycerol (12-methyl-tetradecanoyl, anteiso-C15) + L-serine -> CMP + H+ + Phosphatidylserine (12-methyl-tetradecanoyl, anteiso-C15) | cytosol | 2.7.8.8 | A1Y5_RS06845 | -
PSDAI15: anteisopentadecanoyl-phosphatidylserine decarboxylase | H+ + Phosphatidylserine (12-methyl-tetradecanoyl, anteiso-C15) -> CO2 + Phosphatidylethanolamine (12-methyl-tetradecanoyl, anteiso-C15) | cytosol | 4.1.1.65 | A1Y5_RS20835 | -
G3PATAI17: anteisoheptadecanoyl-glycerol-3-phosphate O-acyltransferase | fa12coa,Anteiso-C17:0 CoA Anteisoheptadecanoyl-CoA + Glycerol 3-phosphate -> 1-anteisoheptadecanoyl-sn-glycerol 3-phosphate (14-methyl-hexadecanoyl, anteiso-C17) + CoA | cytosol | 2.3.1.15 | (WP_001272796.1 or A1Y5_RS21875) or (A1Y5_RS14615 and A1Y5_RS03930) | -
ACOAAGPATAI17: anteisoheptadecanoyl-1-acylglycerol-3-phosphate O-acyltransferase | 1-anteisoheptadecanoyl-sn-glycerol 3-phosphate (14-methyl-hexadecanoyl, anteiso-C17) + fa12coa,Anteiso-C17:0 CoA Anteisoheptadecanoyl-CoA -> CoA + 1,2-dianteisoheptadecanoyl-sn-glycerol 3-phosphate (14-methyl-hexadecanoyl, anteiso-C17) | cytosol | 2.3.1.51 | A1Y5_RS04165 or WP_000965712.1 | -
DASYNAI17: anteisoheptadecanoyl-phosphatidate cytidylyltransferase | CTP + H+ + 1,2-dianteisoheptadecanoyl-sn-glycerol 3-phosphate (14-methyl-hexadecanoyl, anteiso-C17) -> CDP-1,2-dianteisoheptadecanoylglycerol (14-methyl-hexadecanoyl, anteiso-C17) + Diphosphate | cytosol | 2.7.7.41 | A1Y5_RS12835 or WP_000922441.1 or A1Y5_RS18630 | -
PGSAAI17: anteisoheptadecanoyl-CDPdiacylglycerolsn-glycerol-3-phosphate 3-phosphatidyltransferase | CDP-1,2-dianteisoheptadecanoylglycerol (14-methyl-hexadecanoyl, anteiso-C17) + Glycerol 3-phosphate -> CMP + H+ + Phosphatidylglycerophosphate (14-methyl-hexadecanoyl, anteiso-C17) | cytosol | 2.7.8.5 | A1Y5_RS10680 or WP_001160187.1 or A1Y5_RS12840 | -
PGPPAI17: anteisoheptadecanoyl-Phosphatidylglycerophosphate phosphohydrolase | H2O + Phosphatidylglycerophosphate (14-methyl-hexadecanoyl, anteiso-C17) -> Phosphatidylglycerol (14-methyl-hexadecanoyl, anteiso-C17) + phosphate | cytosol | 3.1.3.27 | (WP_000154049.1 or A1Y5_RS17570) or (WP_001256553.1 or A1Y5_RS13220) | -
PSSAAI17: anteisoheptadecanoyl-CDPdiacylglycerol-serine O-phosphatidyltransferase | CDP-1,2-dianteisoheptadecanoylglycerol (14-methyl-hexadecanoyl, anteiso-C17) + L-serine -> CMP + H+ + Phosphatidylserine (14-methyl-hexadecanoyl, anteiso-C17) | cytosol | 2.7.8.8 | A1Y5_RS06845 | -